A KEGG organism pathway
Organism: Aliarcobacter butzleri 7h1h (Prokaryotes > Bacteria > Campylobacterota > Aliarcobacter)
The steps and any description are KEGG's general ones. This genome's genes are matched to them by orthology.

[Genes]
- A7H1H_0941: putative acetyltransferase [K19294]
- A7H1H_1097: membrane bound O-acyl transferase, MBOAT family [K19294]
- A7H1H_1837: membrane bound O-acyl transferase, MBOAT family [K19294]
- A7H1H_0666: serine O-acetyltransferase [K00640; EC 2.3.1.30]
- cysE (A7H1H_0969): serine O-acetyltransferase [K00640; EC 2.3.1.30]

Name of this pathway: Exopolysaccharide biosynthesis - Aliarcobacter butzleri 7h1h
KEGG pathway abl00543
Class: Metabolism > Glycan biosynthesis and metabolism
